Thioalkalivibrio_SEED_model (Leosair/MetNet): alpha-Linolenic acid metabolism
Organism: an organism or community that the file does not name
3 reactions and 5 genes.
The model file names no subsystems; reactions are grouped by the subsystem or pathway that their identifiers have in BiGG, VMH, KEGG or MetaCyc, so a group may be only a fragment of its pathway.

reaction | equation | compartment | EC | gene rule | PMID
rxn07680_c0: rxn07680 | NAD + 3-Hydroxy-OPC8-CoA <-> NADH + H+ + 3-Oxo-OPC8-CoA | cytosol_0 | 1.1.1.211, 1.1.1.35 | fig.6666666.1085954.peg.248 or fig.6666666.1085954.peg.459 or fig.6666666.1085954.peg.2714 or fig.6666666.1085954.peg.969 or fig.6666666.1085954.peg.2224 | -
rxn07688_c0: rxn07688 | NAD + 3-Hydroxy-OPC4-CoA <-> NADH + H+ + 3-Oxo-OPC4-CoA | cytosol_0 | 1.1.1.211, 1.1.1.35 | fig.6666666.1085954.peg.2714 or fig.6666666.1085954.peg.2224 or fig.6666666.1085954.peg.969 or fig.6666666.1085954.peg.459 or fig.6666666.1085954.peg.248 | -
rxn07684_c0: rxn07684 | NAD + 3-Hydroxy-OPC6-CoA <-> NADH + H+ + 3-Oxo-OPC6-CoA | cytosol_0 | 1.1.1.211, 1.1.1.35 | fig.6666666.1085954.peg.969 or fig.6666666.1085954.peg.2224 or fig.6666666.1085954.peg.2714 or fig.6666666.1085954.peg.459 or fig.6666666.1085954.peg.248 | -